Pentose phosphate pathway in an organism or community that the file does not name
Subsystem of combined_model (LewisLabUCSD/celegans_reconciliation), a genome-scale metabolic model of an organism or community that the file does not name. It holds 15 reactions and 13 genes.

1. beta-D-Glucose-6-phosphate:NADP+ 1-oxoreductase
   beta-D-glucose 6-phosphate + NADP+ <-> H+ + NADPH + 6-phospho-D-glucono-1,5-lactone  (cytosol)
   Genes: gspd-1

2. 6-Phospho-D-glucono-1,5-lactone lactonohydrolase
   H2O + 6-phospho-D-glucono-1,5-lactone -> H+ + 6-Phospho-D-gluconate  (cytosol)
   Genes: Y57G11C.3

3. 6-phospho-D-gluconate:NADP+ 2-oxidoreductase (decarboxylating)
   NADP+ + 6-Phospho-D-gluconate -> CO2 + NADPH + D-Ribulose 5-phosphate  (cytosol)
   Genes: T25B9.9

4. D-Ribulose-5-phosphate 3-epimerase
   D-Ribulose 5-phosphate <-> D-Xylulose 5-phosphate  (cytosol)
   Genes: F08F8.7

5. Sedoheptulose-7-phosphate:D-glyceraldehyde-3-phosphate glycolaldehyde transferase
   Glyceraldehyde 3-phosphate + Sedoheptulose 7-phosphate <-> D-Xylulose 5-phosphate + alpha-D-Ribose 5-phosphate  (cytosol)
   Genes: tkt-1

6. D-ribose-5-phosphate aldose-ketose-isomerase
   alpha-D-Ribose 5-phosphate <-> D-Ribulose 5-phosphate  (cytosol)
   Genes: rpia-1

7. ATP:D-ribose-5-phosphate diphosphotransferase
   ATP + alpha-D-Ribose 5-phosphate <-> H+ + AMP + 5-Phospho-alpha-D-ribose 1-diphosphate  (cytosol)
   Genes: R151.2

8. D-Ribose 1,5-phosphomutase
   alpha-D-Ribose 1-phosphate <-> alpha-D-Ribose 5-phosphate  (cytosol)
   Genes: (R05F9.6 or Y43F4B.5) or Y43F4B.5

9. beta-D-Fructose 6-phosphate:D-glyceraldehyde-3-phosphate glycolaldehyde transferase
   D-Fructose 6-phosphate + Glyceraldehyde 3-phosphate <-> D-Xylulose 5-phosphate + D-Erythrose 4-phosphate  (cytosol)
   Genes: tkt-1

10. sedoheptulose-7-phosphate:D-glyceraldehyde-3-phosphate glyceronetransferase
   Glyceraldehyde 3-phosphate + Sedoheptulose 7-phosphate <-> D-Fructose 6-phosphate + D-Erythrose 4-phosphate  (cytosol)
   Genes: Y24D9A.8

11. ATP:D-Gluconate 6-phosphotransferase
   ATP + D-Gluconate -> ADP + H+ + 6-Phospho-D-gluconate  (cytosol)
   Genes: F26D11.1

12. ATP:D-ribose 5-phosphotransferase
   ATP + D-Ribose -> ADP + H+ + alpha-D-Ribose 5-phosphate  (cytosol)
   Genes: F07A11.5

13. 2-Deoxy-D-ribose 5-phosphate + ADP = Deoxyribose + ATP
   ATP + Deoxyribose -> ADP + H+ + 2-Deoxy-D-ribose 5-phosphate  (cytosol)
   Genes: F07A11.5

14. 2-deoxy-D-ribose-5-phosphate acetaldehyde-lyase (D-glyceraldehyde-3-phosphate-forming)
   2-Deoxy-D-ribose 5-phosphate <-> Glyceraldehyde 3-phosphate + Acetaldehyde  (cytosol)
   Genes: F09E5.3

15. 2-deoxy-D-ribose 1-phosphate 1,5-phosphomutase
   2-Deoxy-D-ribose 1-phosphate <-> 2-Deoxy-D-ribose 5-phosphate  (cytosol)
   Genes: Y43F4B.5

Genes: gspd-1, Y57G11C.3, F26D11.1, T25B9.9, F08F8.7, rpia-1, R151.2, F07A11.5, tkt-1, Y24D9A.8, F09E5.3, R05F9.6, Y43F4B.5